SLIME reaction in Saccharomyces cerevisiae S288C (part 2 of 2)
Subsystem of The Consensus Genome-Scale Metabolic Model of Yeast (hongzhonglu/digital_cell_course), a genome-scale metabolic model of Saccharomyces cerevisiae S288C. It holds 188 reactions.

reaction | equation | compartment | EC | gene rule | PMID
triglyceride (1-16:1, 2-16:1, 3-18:1) [endoplasmic reticulum membrane] SLIME rxn | triglyceride (1-16:1, 2-16:1, 3-18:1) [endoplasmic reticulum membrane] -> 0.829342 triglyceride backbone [endoplasmic reticulum membrane] + 0.508826 C16:1 chain [cytoplasm] + 0.282467 C18:1 chain [cytoplasm] | several | - | - | -
triglyceride (1-16:1, 2-18:1, 3-18:1) [endoplasmic reticulum membrane] SLIME rxn | triglyceride (1-16:1, 2-18:1, 3-18:1) [endoplasmic reticulum membrane] -> 0.857395 triglyceride backbone [endoplasmic reticulum membrane] + 0.254413 C16:1 chain [cytoplasm] + 0.564934 C18:1 chain [cytoplasm] | several | - | - | -
triglyceride (1-18:0, 2-16:1, 3-18:1) [endoplasmic reticulum membrane] SLIME rxn | triglyceride (1-18:0, 2-16:1, 3-18:1) [endoplasmic reticulum membrane] -> 0.859411 triglyceride backbone [endoplasmic reticulum membrane] + 0.254413 C16:1 chain [cytoplasm] + 0.284483 C18:0 chain [cytoplasm] + 0.282467 C18:1 chain [cytoplasm] | several | - | - | -
triglyceride (1-18:0, 2-18:1, 3-18:1) [endoplasmic reticulum membrane] SLIME rxn | triglyceride (1-18:0, 2-18:1, 3-18:1) [endoplasmic reticulum membrane] -> 0.887465 triglyceride backbone [endoplasmic reticulum membrane] + 0.284483 C18:0 chain [cytoplasm] + 0.564934 C18:1 chain [cytoplasm] | several | - | - | -
triglyceride (1-18:1, 2-16:1, 3-18:1) [endoplasmic reticulum membrane] SLIME rxn | triglyceride (1-18:1, 2-16:1, 3-18:1) [endoplasmic reticulum membrane] -> 0.857395 triglyceride backbone [endoplasmic reticulum membrane] + 0.254413 C16:1 chain [cytoplasm] + 0.564934 C18:1 chain [cytoplasm] | several | - | - | -
triglyceride (1-18:1, 2-18:1, 3-18:1) [endoplasmic reticulum membrane] SLIME rxn | triglyceride (1-18:1, 2-18:1, 3-18:1) [endoplasmic reticulum membrane] -> 0.885449 triglyceride backbone [endoplasmic reticulum membrane] + 0.8474 C18:1 chain [cytoplasm] | several | - | - | -
ceramide-1 (C24) [Golgi] SLIME rxn | ceramide-1 (C24) [Golgi] -> 0.652142 ceramide backbone [Golgi] + 0.284483 C18:0 chain [cytoplasm] + 0.368644 C24:0 chain [cytoplasm] | several | - | - | -
ceramide-1 (C26) [Golgi] SLIME rxn | ceramide-1 (C26) [Golgi] -> 0.680196 ceramide backbone [Golgi] + 0.284483 C18:0 chain [cytoplasm] + 0.396698 C26:0 chain [cytoplasm] | several | - | - | -
ceramide-2 (C24) [Golgi] SLIME rxn | ceramide-2 (C24) [Golgi] -> 0.668141 ceramide backbone [Golgi] + 0.284483 C18:0 chain [cytoplasm] + 0.368644 C24:0 chain [cytoplasm] | several | - | - | -
ceramide-2 (C26) [Golgi] SLIME rxn | ceramide-2 (C26) [Golgi] -> 0.696195 ceramide backbone [Golgi] + 0.284483 C18:0 chain [cytoplasm] + 0.396698 C26:0 chain [cytoplasm] | several | - | - | -
ceramide-2' (C24) [Golgi] SLIME rxn | ceramide-2' (C24) [Golgi] -> 0.668141 ceramide backbone [Golgi] + 0.284483 C18:0 chain [cytoplasm] + 0.368644 C24:0 chain [cytoplasm] | several | - | - | -
ceramide-2' (C26) [Golgi] SLIME rxn | ceramide-2' (C26) [Golgi] -> 0.696195 ceramide backbone [Golgi] + 0.284483 C18:0 chain [cytoplasm] + 0.396698 C26:0 chain [cytoplasm] | several | - | - | -
ceramide-3 (C24) [Golgi] SLIME rxn | ceramide-3 (C24) [Golgi] -> 0.684141 ceramide backbone [Golgi] + 0.284483 C18:0 chain [cytoplasm] + 0.368644 C24:0 chain [cytoplasm] | several | - | - | -
ceramide-3 (C26) [Golgi] SLIME rxn | ceramide-3 (C26) [Golgi] -> 0.712194 ceramide backbone [Golgi] + 0.284483 C18:0 chain [cytoplasm] + 0.396698 C26:0 chain [cytoplasm] | several | - | - | -
ceramide-4 (C24) [Golgi] SLIME rxn | ceramide-4 (C24) [Golgi] -> 0.70014 ceramide backbone [Golgi] + 0.284483 C18:0 chain [cytoplasm] + 0.368644 C24:0 chain [cytoplasm] | several | - | - | -
ceramide-4 (C26) [Golgi] SLIME rxn | ceramide-4 (C26) [Golgi] -> 0.728194 ceramide backbone [Golgi] + 0.284483 C18:0 chain [cytoplasm] + 0.396698 C26:0 chain [cytoplasm] | several | - | - | -
phytosphingosine [endoplasmic reticulum] SLIME rxn | phytosphingosine [endoplasmic reticulum] -> 0.317513 long-chain base backbone [endoplasmic reticulum] + 0.284483 C18:0 chain [cytoplasm] | several | - | - | -
phytosphingosine 1-phosphate [endoplasmic reticulum] SLIME rxn | phytosphingosine 1-phosphate [endoplasmic reticulum] -> 0.397493 long-chain base phosphate backbone [endoplasmic reticulum] + 0.284483 C18:0 chain [cytoplasm] | several | - | - | -
sphinganine [endoplasmic reticulum] SLIME rxn | sphinganine [endoplasmic reticulum] -> 0.302521 long-chain base backbone [endoplasmic reticulum] + 0.284483 C18:0 chain [cytoplasm] | several | - | - | -
sphinganine 1-phosphate [endoplasmic reticulum] SLIME rxn | sphinganine 1-phosphate [endoplasmic reticulum] -> 0.380485 long-chain base phosphate backbone [endoplasmic reticulum] + 0.284483 C18:0 chain [cytoplasm] | several | - | - | -
phosphatidate (1-16:0, 2-16:1) [endoplasmic reticulum membrane] SLIME rxn | phosphatidate (1-16:0, 2-16:1) [endoplasmic reticulum membrane] -> 0.64487 phosphatidate backbone [endoplasmic reticulum membrane] + 0.256429 C16:0 chain [cytoplasm] + 0.254413 C16:1 chain [cytoplasm] | several | - | - | -
phosphatidate (1-16:0, 2-18:1) [endoplasmic reticulum membrane] SLIME rxn | phosphatidate (1-16:0, 2-18:1) [endoplasmic reticulum membrane] -> 0.67494 phosphatidate backbone [endoplasmic reticulum membrane] + 0.256429 C16:0 chain [cytoplasm] + 0.282467 C18:1 chain [cytoplasm] | several | - | - | -
phosphatidate (1-16:1, 2-16:1) [endoplasmic reticulum membrane] SLIME rxn | phosphatidate (1-16:1, 2-16:1) [endoplasmic reticulum membrane] -> 0.64487 phosphatidate backbone [endoplasmic reticulum membrane] + 0.508826 C16:1 chain [cytoplasm] | several | - | - | -
phosphatidate (1-16:1, 2-18:1) [endoplasmic reticulum membrane] SLIME rxn | phosphatidate (1-16:1, 2-18:1) [endoplasmic reticulum membrane] -> 0.672924 phosphatidate backbone [endoplasmic reticulum membrane] + 0.254413 C16:1 chain [cytoplasm] + 0.282467 C18:1 chain [cytoplasm] | several | - | - | -
phosphatidate (1-18:0, 2-16:1) [endoplasmic reticulum membrane] SLIME rxn | phosphatidate (1-18:0, 2-16:1) [endoplasmic reticulum membrane] -> 0.67494 phosphatidate backbone [endoplasmic reticulum membrane] + 0.254413 C16:1 chain [cytoplasm] + 0.284483 C18:0 chain [cytoplasm] | several | - | - | -
phosphatidate (1-18:0, 2-18:1) [endoplasmic reticulum membrane] SLIME rxn | phosphatidate (1-18:0, 2-18:1) [endoplasmic reticulum membrane] -> 0.702993 phosphatidate backbone [endoplasmic reticulum membrane] + 0.284483 C18:0 chain [cytoplasm] + 0.282467 C18:1 chain [cytoplasm] | several | - | - | -
phosphatidate (1-18:1, 2-16:1) [endoplasmic reticulum membrane] SLIME rxn | phosphatidate (1-18:1, 2-16:1) [endoplasmic reticulum membrane] -> 0.672924 phosphatidate backbone [endoplasmic reticulum membrane] + 0.254413 C16:1 chain [cytoplasm] + 0.282467 C18:1 chain [cytoplasm] | several | - | - | -
phosphatidate (1-18:1, 2-18:1) [endoplasmic reticulum membrane] SLIME rxn | phosphatidate (1-18:1, 2-18:1) [endoplasmic reticulum membrane] -> 0.700978 phosphatidate backbone [endoplasmic reticulum membrane] + 0.564934 C18:1 chain [cytoplasm] | several | - | - | -
diglyceride (1-16:0, 2-16:1) [endoplasmic reticulum membrane] SLIME rxn | diglyceride (1-16:0, 2-16:1) [endoplasmic reticulum membrane] -> 0.568922 diglyceride backbone [endoplasmic reticulum membrane] + 0.256429 C16:0 chain [cytoplasm] + 0.254413 C16:1 chain [cytoplasm] | several | - | - | -
diglyceride (1-16:0, 2-18:1) [endoplasmic reticulum membrane] SLIME rxn | diglyceride (1-16:0, 2-18:1) [endoplasmic reticulum membrane] -> 0.59496 diglyceride backbone [endoplasmic reticulum membrane] + 0.256429 C16:0 chain [cytoplasm] + 0.282467 C18:1 chain [cytoplasm] | several | - | - | -
diglyceride (1-16:1, 2-16:1) [endoplasmic reticulum membrane] SLIME rxn | diglyceride (1-16:1, 2-16:1) [endoplasmic reticulum membrane] -> 0.56489 diglyceride backbone [endoplasmic reticulum membrane] + 0.508826 C16:1 chain [cytoplasm] | several | - | - | -
diglyceride (1-16:1, 2-18:1) [endoplasmic reticulum membrane] SLIME rxn | diglyceride (1-16:1, 2-18:1) [endoplasmic reticulum membrane] -> 0.592944 diglyceride backbone [endoplasmic reticulum membrane] + 0.254413 C16:1 chain [cytoplasm] + 0.282467 C18:1 chain [cytoplasm] | several | - | - | -
diglyceride (1-18:0, 2-16:1) [endoplasmic reticulum membrane] SLIME rxn | diglyceride (1-18:0, 2-16:1) [endoplasmic reticulum membrane] -> 0.59496 diglyceride backbone [endoplasmic reticulum membrane] + 0.254413 C16:1 chain [cytoplasm] + 0.284483 C18:0 chain [cytoplasm] | several | - | - | -
diglyceride (1-18:0, 2-18:1) [endoplasmic reticulum membrane] SLIME rxn | diglyceride (1-18:0, 2-18:1) [endoplasmic reticulum membrane] -> 0.623014 diglyceride backbone [endoplasmic reticulum membrane] + 0.284483 C18:0 chain [cytoplasm] + 0.282467 C18:1 chain [cytoplasm] | several | - | - | -
diglyceride (1-18:1, 2-16:1) [endoplasmic reticulum membrane] SLIME rxn | diglyceride (1-18:1, 2-16:1) [endoplasmic reticulum membrane] -> 0.592944 diglyceride backbone [endoplasmic reticulum membrane] + 0.254413 C16:1 chain [cytoplasm] + 0.282467 C18:1 chain [cytoplasm] | several | - | - | -
diglyceride (1-18:1, 2-18:1) [endoplasmic reticulum membrane] SLIME rxn | diglyceride (1-18:1, 2-18:1) [endoplasmic reticulum membrane] -> 0.620998 diglyceride backbone [endoplasmic reticulum membrane] + 0.564934 C18:1 chain [cytoplasm] | several | - | - | -
sn-2-acyl-1-lysophosphatidylinositol (16:1) [endoplasmic reticulum membrane] SLIME rxn | sn-2-acyl-1-lysophosphatidylinositol (16:1) [endoplasmic reticulum membrane] -> 0.564567 sn-2-acyl-1-lysophosphatidylinositol backbone [endoplasmic reticulum membrane] + 0.254413 C16:1 chain [cytoplasm] | several | - | - | -
sn-2-acyl-1-lysophosphatidylinositol (18:1) [endoplasmic reticulum membrane] SLIME rxn | sn-2-acyl-1-lysophosphatidylinositol (18:1) [endoplasmic reticulum membrane] -> 0.592621 sn-2-acyl-1-lysophosphatidylinositol backbone [endoplasmic reticulum membrane] + 0.282467 C18:1 chain [cytoplasm] | several | - | - | -
phosphatidylglycerol (1-16:0, 2-16:1) [mitochondrial membrane] SLIME rxn | phosphatidylglycerol (1-16:0, 2-16:1) [mitochondrial membrane] -> 0.720965 phosphatidylglycerol backbone [mitochondrial membrane] + 0.256429 C16:0 chain [cytoplasm] + 0.254413 C16:1 chain [cytoplasm] | several | - | - | -
phosphatidylglycerol (1-16:1, 2-16:1) [mitochondrial membrane] SLIME rxn | phosphatidylglycerol (1-16:1, 2-16:1) [mitochondrial membrane] -> 0.71895 phosphatidylglycerol backbone [mitochondrial membrane] + 0.508826 C16:1 chain [cytoplasm] | several | - | - | -
phosphatidylglycerol (1-18:0, 2-16:1) [mitochondrial membrane] SLIME rxn | phosphatidylglycerol (1-18:0, 2-16:1) [mitochondrial membrane] -> 0.749019 phosphatidylglycerol backbone [mitochondrial membrane] + 0.254413 C16:1 chain [cytoplasm] + 0.284483 C18:0 chain [cytoplasm] | several | - | - | -
phosphatidylglycerol (1-18:1, 2-16:1) [mitochondrial membrane] SLIME rxn | phosphatidylglycerol (1-18:1, 2-16:1) [mitochondrial membrane] -> 0.747003 phosphatidylglycerol backbone [mitochondrial membrane] + 0.254413 C16:1 chain [cytoplasm] + 0.282467 C18:1 chain [cytoplasm] | several | - | - | -
phosphatidylglycerol (1-16:0, 2-18:1) [mitochondrial membrane] SLIME rxn | phosphatidylglycerol (1-16:0, 2-18:1) [mitochondrial membrane] -> 0.749019 phosphatidylglycerol backbone [mitochondrial membrane] + 0.256429 C16:0 chain [cytoplasm] + 0.282467 C18:1 chain [cytoplasm] | several | - | - | -
phosphatidylglycerol (1-16:1, 2-18:1) [mitochondrial membrane] SLIME rxn | phosphatidylglycerol (1-16:1, 2-18:1) [mitochondrial membrane] -> 0.747003 phosphatidylglycerol backbone [mitochondrial membrane] + 0.254413 C16:1 chain [cytoplasm] + 0.282467 C18:1 chain [cytoplasm] | several | - | - | -
cardiolipin (1-16:0, 2-16:1, 3-16:0, 4-16:1) [mitochondrial membrane] SLIME rxn | cardiolipin (1-16:0, 2-16:1, 3-16:0, 4-16:1) [mitochondrial membrane] -> 1.35185 cardiolipin backbone [mitochondrial membrane] + 0.512858 C16:0 chain [cytoplasm] + 0.508826 C16:1 chain [cytoplasm] | several | - | - | -
cardiolipin (1-16:0, 2-16:1, 3-16:1, 4-16:1) [mitochondrial membrane] SLIME rxn | cardiolipin (1-16:0, 2-16:1, 3-16:1, 4-16:1) [mitochondrial membrane] -> 1.34782 cardiolipin backbone [mitochondrial membrane] + 0.256429 C16:0 chain [cytoplasm] + 0.763239 C16:1 chain [cytoplasm] | several | - | - | -
cardiolipin (1-16:0, 2-16:1, 3-18:0, 4-16:1) [mitochondrial membrane] SLIME rxn | cardiolipin (1-16:0, 2-16:1, 3-18:0, 4-16:1) [mitochondrial membrane] -> 1.37991 cardiolipin backbone [mitochondrial membrane] + 0.256429 C16:0 chain [cytoplasm] + 0.508826 C16:1 chain [cytoplasm] + 0.284483 C18:0 chain [cytoplasm] | several | - | - | -
cardiolipin (1-16:0, 2-16:1, 3-18:1, 4-16:1) [mitochondrial membrane] SLIME rxn | cardiolipin (1-16:0, 2-16:1, 3-18:1, 4-16:1) [mitochondrial membrane] -> 1.37587 cardiolipin backbone [mitochondrial membrane] + 0.256429 C16:0 chain [cytoplasm] + 0.508826 C16:1 chain [cytoplasm] + 0.282467 C18:1 chain [cytoplasm] | several | - | - | -
cardiolipin (1-16:0, 2-16:1, 3-16:0, 4-18:1) [mitochondrial membrane] SLIME rxn | cardiolipin (1-16:0, 2-16:1, 3-16:0, 4-18:1) [mitochondrial membrane] -> 1.37991 cardiolipin backbone [mitochondrial membrane] + 0.512858 C16:0 chain [cytoplasm] + 0.254413 C16:1 chain [cytoplasm] + 0.282467 C18:1 chain [cytoplasm] | several | - | - | -
cardiolipin (1-16:0, 2-16:1, 3-16:1, 4-18:1) [mitochondrial membrane] SLIME rxn | cardiolipin (1-16:0, 2-16:1, 3-16:1, 4-18:1) [mitochondrial membrane] -> 1.37587 cardiolipin backbone [mitochondrial membrane] + 0.256429 C16:0 chain [cytoplasm] + 0.508826 C16:1 chain [cytoplasm] + 0.282467 C18:1 chain [cytoplasm] | several | - | - | -
cardiolipin (1-16:1, 2-16:1, 3-16:0, 4-16:1) [mitochondrial membrane] SLIME rxn | cardiolipin (1-16:1, 2-16:1, 3-16:0, 4-16:1) [mitochondrial membrane] -> 1.34984 cardiolipin backbone [mitochondrial membrane] + 0.256429 C16:0 chain [cytoplasm] + 0.763239 C16:1 chain [cytoplasm] | several | - | - | -
cardiolipin (1-16:1, 2-16:1, 3-16:1, 4-16:1) [mitochondrial membrane] SLIME rxn | cardiolipin (1-16:1, 2-16:1, 3-16:1, 4-16:1) [mitochondrial membrane] -> 1.3458 cardiolipin backbone [mitochondrial membrane] + 1.01765 C16:1 chain [cytoplasm] | several | - | - | -
cardiolipin (1-16:1, 2-16:1, 3-18:0, 4-16:1) [mitochondrial membrane] SLIME rxn | cardiolipin (1-16:1, 2-16:1, 3-18:0, 4-16:1) [mitochondrial membrane] -> 1.37789 cardiolipin backbone [mitochondrial membrane] + 0.763239 C16:1 chain [cytoplasm] + 0.284483 C18:0 chain [cytoplasm] | several | - | - | -
cardiolipin (1-16:1, 2-16:1, 3-18:1, 4-16:1) [mitochondrial membrane] SLIME rxn | cardiolipin (1-16:1, 2-16:1, 3-18:1, 4-16:1) [mitochondrial membrane] -> 1.37386 cardiolipin backbone [mitochondrial membrane] + 0.763239 C16:1 chain [cytoplasm] + 0.282467 C18:1 chain [cytoplasm] | several | - | - | -
cardiolipin (1-16:1, 2-16:1, 3-16:0, 4-18:1) [mitochondrial membrane] SLIME rxn | cardiolipin (1-16:1, 2-16:1, 3-16:0, 4-18:1) [mitochondrial membrane] -> 1.37789 cardiolipin backbone [mitochondrial membrane] + 0.256429 C16:0 chain [cytoplasm] + 0.508826 C16:1 chain [cytoplasm] + 0.282467 C18:1 chain [cytoplasm] | several | - | - | -
cardiolipin (1-16:1, 2-16:1, 3-16:1, 4-18:1) [mitochondrial membrane] SLIME rxn | cardiolipin (1-16:1, 2-16:1, 3-16:1, 4-18:1) [mitochondrial membrane] -> 1.37386 cardiolipin backbone [mitochondrial membrane] + 0.763239 C16:1 chain [cytoplasm] + 0.282467 C18:1 chain [cytoplasm] | several | - | - | -
cardiolipin (1-18:0, 2-16:1, 3-16:0, 4-16:1) [mitochondrial membrane] SLIME rxn | cardiolipin (1-18:0, 2-16:1, 3-16:0, 4-16:1) [mitochondrial membrane] -> 1.37991 cardiolipin backbone [mitochondrial membrane] + 0.256429 C16:0 chain [cytoplasm] + 0.508826 C16:1 chain [cytoplasm] + 0.284483 C18:0 chain [cytoplasm] | several | - | - | -
cardiolipin (1-18:0, 2-16:1, 3-16:1, 4-16:1) [mitochondrial membrane] SLIME rxn | cardiolipin (1-18:0, 2-16:1, 3-16:1, 4-16:1) [mitochondrial membrane] -> 1.37587 cardiolipin backbone [mitochondrial membrane] + 0.763239 C16:1 chain [cytoplasm] + 0.284483 C18:0 chain [cytoplasm] | several | - | - | -
cardiolipin (1-18:0, 2-16:1, 3-18:0, 4-16:1) [mitochondrial membrane] SLIME rxn | cardiolipin (1-18:0, 2-16:1, 3-18:0, 4-16:1) [mitochondrial membrane] -> 1.40796 cardiolipin backbone [mitochondrial membrane] + 0.508826 C16:1 chain [cytoplasm] + 0.568965 C18:0 chain [cytoplasm] | several | - | - | -
cardiolipin (1-18:0, 2-16:1, 3-18:1, 4-16:1) [mitochondrial membrane] SLIME rxn | cardiolipin (1-18:0, 2-16:1, 3-18:1, 4-16:1) [mitochondrial membrane] -> 1.40393 cardiolipin backbone [mitochondrial membrane] + 0.508826 C16:1 chain [cytoplasm] + 0.284483 C18:0 chain [cytoplasm] + 0.282467 C18:1 chain [cytoplasm] | several | - | - | -
cardiolipin (1-18:0, 2-16:1, 3-16:0, 4-18:1) [mitochondrial membrane] SLIME rxn | cardiolipin (1-18:0, 2-16:1, 3-16:0, 4-18:1) [mitochondrial membrane] -> 1.40796 cardiolipin backbone [mitochondrial membrane] + 0.256429 C16:0 chain [cytoplasm] + 0.254413 C16:1 chain [cytoplasm] + 0.284483 C18:0 chain [cytoplasm] + 0.282467 C18:1 chain [cytoplasm] | several | - | - | -
cardiolipin (1-18:0, 2-16:1, 3-16:1, 4-18:1) [mitochondrial membrane] SLIME rxn | cardiolipin (1-18:0, 2-16:1, 3-16:1, 4-18:1) [mitochondrial membrane] -> 1.40393 cardiolipin backbone [mitochondrial membrane] + 0.508826 C16:1 chain [cytoplasm] + 0.284483 C18:0 chain [cytoplasm] + 0.282467 C18:1 chain [cytoplasm] | several | - | - | -
cardiolipin (1-18:1, 2-16:1, 3-16:0, 4-16:1) [mitochondrial membrane] SLIME rxn | cardiolipin (1-18:1, 2-16:1, 3-16:0, 4-16:1) [mitochondrial membrane] -> 1.37789 cardiolipin backbone [mitochondrial membrane] + 0.256429 C16:0 chain [cytoplasm] + 0.508826 C16:1 chain [cytoplasm] + 0.282467 C18:1 chain [cytoplasm] | several | - | - | -
cardiolipin (1-18:1, 2-16:1, 3-16:1, 4-16:1) [mitochondrial membrane] SLIME rxn | cardiolipin (1-18:1, 2-16:1, 3-16:1, 4-16:1) [mitochondrial membrane] -> 1.37386 cardiolipin backbone [mitochondrial membrane] + 0.763239 C16:1 chain [cytoplasm] + 0.282467 C18:1 chain [cytoplasm] | several | - | - | -
cardiolipin (1-18:1, 2-16:1, 3-18:0, 4-16:1) [mitochondrial membrane] SLIME rxn | cardiolipin (1-18:1, 2-16:1, 3-18:0, 4-16:1) [mitochondrial membrane] -> 1.40594 cardiolipin backbone [mitochondrial membrane] + 0.508826 C16:1 chain [cytoplasm] + 0.284483 C18:0 chain [cytoplasm] + 0.282467 C18:1 chain [cytoplasm] | several | - | - | -
cardiolipin (1-18:1, 2-16:1, 3-18:1, 4-16:1) [mitochondrial membrane] SLIME rxn | cardiolipin (1-18:1, 2-16:1, 3-18:1, 4-16:1) [mitochondrial membrane] -> 1.40191 cardiolipin backbone [mitochondrial membrane] + 0.508826 C16:1 chain [cytoplasm] + 0.564934 C18:1 chain [cytoplasm] | several | - | - | -
cardiolipin (1-18:1, 2-16:1, 3-16:0, 4-18:1) [mitochondrial membrane] SLIME rxn | cardiolipin (1-18:1, 2-16:1, 3-16:0, 4-18:1) [mitochondrial membrane] -> 1.40594 cardiolipin backbone [mitochondrial membrane] + 0.256429 C16:0 chain [cytoplasm] + 0.254413 C16:1 chain [cytoplasm] + 0.564934 C18:1 chain [cytoplasm] | several | - | - | -
cardiolipin (1-18:1, 2-16:1, 3-16:1, 4-18:1) [mitochondrial membrane] SLIME rxn | cardiolipin (1-18:1, 2-16:1, 3-16:1, 4-18:1) [mitochondrial membrane] -> 1.40191 cardiolipin backbone [mitochondrial membrane] + 0.508826 C16:1 chain [cytoplasm] + 0.564934 C18:1 chain [cytoplasm] | several | - | - | -
cardiolipin (1-16:0, 2-18:1, 3-16:0, 4-16:1) [mitochondrial membrane] SLIME rxn | cardiolipin (1-16:0, 2-18:1, 3-16:0, 4-16:1) [mitochondrial membrane] -> 1.37991 cardiolipin backbone [mitochondrial membrane] + 0.512858 C16:0 chain [cytoplasm] + 0.254413 C16:1 chain [cytoplasm] + 0.282467 C18:1 chain [cytoplasm] | several | - | - | -
cardiolipin (1-16:0, 2-18:1, 3-16:1, 4-16:1) [mitochondrial membrane] SLIME rxn | cardiolipin (1-16:0, 2-18:1, 3-16:1, 4-16:1) [mitochondrial membrane] -> 1.37587 cardiolipin backbone [mitochondrial membrane] + 0.256429 C16:0 chain [cytoplasm] + 0.508826 C16:1 chain [cytoplasm] + 0.282467 C18:1 chain [cytoplasm] | several | - | - | -
cardiolipin (1-16:0, 2-18:1, 3-18:0, 4-16:1) [mitochondrial membrane] SLIME rxn | cardiolipin (1-16:0, 2-18:1, 3-18:0, 4-16:1) [mitochondrial membrane] -> 1.40796 cardiolipin backbone [mitochondrial membrane] + 0.256429 C16:0 chain [cytoplasm] + 0.254413 C16:1 chain [cytoplasm] + 0.284483 C18:0 chain [cytoplasm] + 0.282467 C18:1 chain [cytoplasm] | several | - | - | -
cardiolipin (1-16:0, 2-18:1, 3-18:1, 4-16:1) [mitochondrial membrane] SLIME rxn | cardiolipin (1-16:0, 2-18:1, 3-18:1, 4-16:1) [mitochondrial membrane] -> 1.40393 cardiolipin backbone [mitochondrial membrane] + 0.256429 C16:0 chain [cytoplasm] + 0.254413 C16:1 chain [cytoplasm] + 0.564934 C18:1 chain [cytoplasm] | several | - | - | -
cardiolipin (1-16:0, 2-18:1, 3-16:0, 4-18:1) [mitochondrial membrane] SLIME rxn | cardiolipin (1-16:0, 2-18:1, 3-16:0, 4-18:1) [mitochondrial membrane] -> 1.40796 cardiolipin backbone [mitochondrial membrane] + 0.512858 C16:0 chain [cytoplasm] + 0.564934 C18:1 chain [cytoplasm] | several | - | - | -
cardiolipin (1-16:0, 2-18:1, 3-16:1, 4-18:1) [mitochondrial membrane] SLIME rxn | cardiolipin (1-16:0, 2-18:1, 3-16:1, 4-18:1) [mitochondrial membrane] -> 1.40393 cardiolipin backbone [mitochondrial membrane] + 0.256429 C16:0 chain [cytoplasm] + 0.254413 C16:1 chain [cytoplasm] + 0.564934 C18:1 chain [cytoplasm] | several | - | - | -
cardiolipin (1-16:1, 2-18:1, 3-16:0, 4-16:1) [mitochondrial membrane] SLIME rxn | cardiolipin (1-16:1, 2-18:1, 3-16:0, 4-16:1) [mitochondrial membrane] -> 1.37789 cardiolipin backbone [mitochondrial membrane] + 0.256429 C16:0 chain [cytoplasm] + 0.508826 C16:1 chain [cytoplasm] + 0.282467 C18:1 chain [cytoplasm] | several | - | - | -
cardiolipin (1-16:1, 2-18:1, 3-16:1, 4-16:1) [mitochondrial membrane] SLIME rxn | cardiolipin (1-16:1, 2-18:1, 3-16:1, 4-16:1) [mitochondrial membrane] -> 1.37386 cardiolipin backbone [mitochondrial membrane] + 0.763239 C16:1 chain [cytoplasm] + 0.282467 C18:1 chain [cytoplasm] | several | - | - | -
cardiolipin (1-16:1, 2-18:1, 3-18:0, 4-16:1) [mitochondrial membrane] SLIME rxn | cardiolipin (1-16:1, 2-18:1, 3-18:0, 4-16:1) [mitochondrial membrane] -> 1.40594 cardiolipin backbone [mitochondrial membrane] + 0.508826 C16:1 chain [cytoplasm] + 0.284483 C18:0 chain [cytoplasm] + 0.282467 C18:1 chain [cytoplasm] | several | - | - | -
cardiolipin (1-16:1, 2-18:1, 3-18:1, 4-16:1) [mitochondrial membrane] SLIME rxn | cardiolipin (1-16:1, 2-18:1, 3-18:1, 4-16:1) [mitochondrial membrane] -> 1.40191 cardiolipin backbone [mitochondrial membrane] + 0.508826 C16:1 chain [cytoplasm] + 0.564934 C18:1 chain [cytoplasm] | several | - | - | -
cardiolipin (1-16:1, 2-18:1, 3-16:0, 4-18:1) [mitochondrial membrane] SLIME rxn | cardiolipin (1-16:1, 2-18:1, 3-16:0, 4-18:1) [mitochondrial membrane] -> 1.40594 cardiolipin backbone [mitochondrial membrane] + 0.256429 C16:0 chain [cytoplasm] + 0.254413 C16:1 chain [cytoplasm] + 0.564934 C18:1 chain [cytoplasm] | several | - | - | -
cardiolipin (1-16:1, 2-18:1, 3-16:1, 4-18:1) [mitochondrial membrane] SLIME rxn | cardiolipin (1-16:1, 2-18:1, 3-16:1, 4-18:1) [mitochondrial membrane] -> 1.40191 cardiolipin backbone [mitochondrial membrane] + 0.508826 C16:1 chain [cytoplasm] + 0.564934 C18:1 chain [cytoplasm] | several | - | - | -
cardiolipin (1-18:1, 2-18:1, 3-16:0, 4-16:1) [mitochondrial membrane] SLIME rxn | cardiolipin (1-18:1, 2-18:1, 3-16:0, 4-16:1) [mitochondrial membrane] -> 1.40594 cardiolipin backbone [mitochondrial membrane] + 0.256429 C16:0 chain [cytoplasm] + 0.254413 C16:1 chain [cytoplasm] + 0.564934 C18:1 chain [cytoplasm] | several | - | - | -
cardiolipin (1-18:1, 2-18:1, 3-16:1, 4-16:1) [mitochondrial membrane] SLIME rxn | cardiolipin (1-18:1, 2-18:1, 3-16:1, 4-16:1) [mitochondrial membrane] -> 1.40191 cardiolipin backbone [mitochondrial membrane] + 0.508826 C16:1 chain [cytoplasm] + 0.564934 C18:1 chain [cytoplasm] | several | - | - | -
cardiolipin (1-18:1, 2-18:1, 3-18:0, 4-16:1) [mitochondrial membrane] SLIME rxn | cardiolipin (1-18:1, 2-18:1, 3-18:0, 4-16:1) [mitochondrial membrane] -> 1.434 cardiolipin backbone [mitochondrial membrane] + 0.254413 C16:1 chain [cytoplasm] + 0.284483 C18:0 chain [cytoplasm] + 0.564934 C18:1 chain [cytoplasm] | several | - | - | -
cardiolipin (1-18:1, 2-18:1, 3-18:1, 4-16:1) [mitochondrial membrane] SLIME rxn | cardiolipin (1-18:1, 2-18:1, 3-18:1, 4-16:1) [mitochondrial membrane] -> 1.42997 cardiolipin backbone [mitochondrial membrane] + 0.254413 C16:1 chain [cytoplasm] + 0.8474 C18:1 chain [cytoplasm] | several | - | - | -
cardiolipin (1-18:1, 2-18:1, 3-16:0, 4-18:1) [mitochondrial membrane] SLIME rxn | cardiolipin (1-18:1, 2-18:1, 3-16:0, 4-18:1) [mitochondrial membrane] -> 1.434 cardiolipin backbone [mitochondrial membrane] + 0.256429 C16:0 chain [cytoplasm] + 0.8474 C18:1 chain [cytoplasm] | several | - | - | -
cardiolipin (1-18:1, 2-18:1, 3-16:1, 4-18:1) [mitochondrial membrane] SLIME rxn | cardiolipin (1-18:1, 2-18:1, 3-16:1, 4-18:1) [mitochondrial membrane] -> 1.42997 cardiolipin backbone [mitochondrial membrane] + 0.254413 C16:1 chain [cytoplasm] + 0.8474 C18:1 chain [cytoplasm] | several | - | - | -
cardiolipin (1-16:0, 2-16:1, 3-18:1, 4-18:1) [mitochondrial membrane] SLIME rxn | cardiolipin (1-16:0, 2-16:1, 3-18:1, 4-18:1) [mitochondrial membrane] -> 1.40393 cardiolipin backbone [mitochondrial membrane] + 0.256429 C16:0 chain [cytoplasm] + 0.254413 C16:1 chain [cytoplasm] + 0.564934 C18:1 chain [cytoplasm] | several | - | - | -
cardiolipin (1-16:1, 2-16:1, 3-18:1, 4-18:1) [mitochondrial membrane] SLIME rxn | cardiolipin (1-16:1, 2-16:1, 3-18:1, 4-18:1) [mitochondrial membrane] -> 1.40191 cardiolipin backbone [mitochondrial membrane] + 0.508826 C16:1 chain [cytoplasm] + 0.564934 C18:1 chain [cytoplasm] | several | - | - | -
cardiolipin (1-18:0, 2-16:1, 3-18:1, 4-18:1) [mitochondrial membrane] SLIME rxn | cardiolipin (1-18:0, 2-16:1, 3-18:1, 4-18:1) [mitochondrial membrane] -> 1.43198 cardiolipin backbone [mitochondrial membrane] + 0.254413 C16:1 chain [cytoplasm] + 0.284483 C18:0 chain [cytoplasm] + 0.564934 C18:1 chain [cytoplasm] | several | - | - | -
cardiolipin (1-18:1, 2-16:1, 3-18:1, 4-18:1) [mitochondrial membrane] SLIME rxn | cardiolipin (1-18:1, 2-16:1, 3-18:1, 4-18:1) [mitochondrial membrane] -> 1.42997 cardiolipin backbone [mitochondrial membrane] + 0.254413 C16:1 chain [cytoplasm] + 0.8474 C18:1 chain [cytoplasm] | several | - | - | -
cardiolipin (1-16:0, 2-18:1, 3-18:1, 4-18:1) [mitochondrial membrane] SLIME rxn | cardiolipin (1-16:0, 2-18:1, 3-18:1, 4-18:1) [mitochondrial membrane] -> 1.43198 cardiolipin backbone [mitochondrial membrane] + 0.256429 C16:0 chain [cytoplasm] + 0.8474 C18:1 chain [cytoplasm] | several | - | - | -
cardiolipin (1-16:1, 2-18:1, 3-18:1, 4-18:1) [mitochondrial membrane] SLIME rxn | cardiolipin (1-16:1, 2-18:1, 3-18:1, 4-18:1) [mitochondrial membrane] -> 1.42997 cardiolipin backbone [mitochondrial membrane] + 0.254413 C16:1 chain [cytoplasm] + 0.8474 C18:1 chain [cytoplasm] | several | - | - | -